Heme synthesis in Eisenbergiella nov ERR2221178
Subsystem of AGORA2 Eisenbergiella nov ERR2221178, a genome-scale metabolic model of Eisenbergiella nov ERR2221178, version 2.01. It holds 5 reactions and 5 genes.

1. Coproporphyrinogen Oxidase (O2 Required), EC 1.3.3.3
   Coproporphyrinogen III + 2 proton + O2 -> 2 Carbon dioxide + 2 Water + Protoporphyrinogen IX  (cytosol)
   Genes: ERR2221178.contigs.RAST.CDS.5109

2. glutamate-1-semialdehyde aminotransferase, EC 5.4.3.8
   L-Glutamate 1-semialdehyde <-> 5-Amino-4-oxopentanoate  (cytosol)
   Genes: ERR2221178.contigs.RAST.CDS.4199

3. Porphobilinogen Synthase, EC 4.2.1.24
   2 5-Amino-4-oxopentanoate -> 2 Water + proton + Porphobilinogen  (cytosol)
   Genes: ERR2221178.contigs.RAST.CDS.4200

4. Hydroxymethylbilane Synthase, EC 2.5.1.61, 4.3.1.8
   Water + 4 Porphobilinogen -> Hydroxymethylbilane + 4 Ammonium  (cytosol)
   Genes: ERR2221178.contigs.RAST.CDS.4202

5. Uroporphyrinogen-Iii Synthase, EC 4.2.1.75
   Hydroxymethylbilane -> Water + Uroporphyrinogen III  (cytosol)
   Genes: ERR2221178.contigs.RAST.CDS.4201